Escherichia coli str. K-12 substr. MG1655 (macsbio/efmviz): Methionine Metabolism
Organism: Escherichia coli
14 reactions and 14 genes.

1. Homoserine O-succinyltransferase (HSST), EC 2.3.1.46
   L-Homoserine + Succinyl-CoA → O-Succinyl-L-homoserine  (cytosol)
   Genes: metA

2. O-succinylhomoserine lyase (L-cysteine) (SHSL1), EC 2.5.1.48
   L-Cysteine + O-Succinyl-L-homoserine → L-Cystathionine + Succinate  (cytosol)
   Genes: metB

3. Cystathionine b-lyase (CYSTL), EC 4.4.1.8
   L-Cystathionine → L-Homocysteine + Pyruvate  (cytosol)
   Genes: metC or malY

4. Homocysteine S-methyltransferase (HCYSMT), EC 2.1.1.-, 2.1.1.10
   S-Adenosyl-L-methionine + L-Homocysteine → S-Adenosyl-L-homocysteine + L-Methionine  (cytosol)
   Genes: mmuM

5. S-adenosylhomocysteine nucleosidase (AHCYSNS), EC 3.2.2.9
   S-Adenosyl-L-homocysteine → Adenine + S-Ribosyl-L-homocysteine  (cytosol)
   Genes: mtn

6. S-ribosylhomocysteine cleavage enzyme (RHCCE), EC 4.4.1.21
   S-Ribosyl-L-homocysteine → 4,5-dihydroxy-2,3-pentanedione + L-Homocysteine  (cytosol)
   Genes: luxS

7. 4,5-dihydroxy-2,3-pentanedione cyclization (spontaneous) (DHPTDCs)
   4,5-dihydroxy-2,3-pentanedione → 4-hydroxy-5-methyl-3(2H)-furanone  (cytosol)
   Genes: none (spontaneous)

8. Homocysteine Methyltransferase (HCYSMT2), EC 2.1.1.10
   L-Homocysteine + S-Methyl-L-methionine → 2 L-Methionine  (cytosol)
   Genes: mmuM

9. Methionine adenosyltransferase (METAT), EC 2.5.1.6
   L-Methionine → S-Adenosyl-L-methionine  (cytosol)
   Genes: metK

10. Methionine oxidation (spontaneous) (METOX1s)
   Hydrogen peroxide + L-Methionine → L-Methionine Sulfoxide  (cytosol)
   Genes: none (spontaneous)

11. L-methionine-S-oxide reductase (METSOXR1), EC 1.8.4.11, 1.8.4.13, 1.8.4.14
   L-Methionine Sulfoxide + Reduced thioredoxin → L-Methionine + Oxidized thioredoxin  (cytosol)
   Genes: (trxA and msrA) or (trxC and msrA)

12. Methionine oxidation 2 (spontaneous) (METOX2s)
   Hydrogen peroxide + L-Methionine → L-methionine-R-sulfoxide  (cytosol)
   Genes: none (spontaneous)

13. L-methionine-R-sulfoxide reductase (METSOXR2), EC 1.8.4.11, 1.8.4.13, 1.8.4.14
   L-methionine-R-sulfoxide + Reduced thioredoxin → L-Methionine + Oxidized thioredoxin  (cytosol)
   Genes: (trxA and msrB) or (msrB and trxC)

14. Methionine synthase (METS), EC 2.1.1.13
   5-Methyltetrahydrofolate + L-Homocysteine → L-Methionine + 5,6,7,8-Tetrahydrofolate  (cytosol)
   Genes: metE or metH